filtered-Reactions.tbl (DriesClose/Validation-PaRMMoSaHN): L-phenylalanine biosynthesis I
Organism: an organism or community that the file does not name
3 reactions and 1 gene.

1. L-Tryptophan:2-oxoglutarate aminotransferase, EC 2.6.1.1, 2.6.1.57, 2.6.1.27
   2-Oxoglutarate + L-Tryptophan ⇌ L-Glutamate + Indolepyruvate  (cytosol)
   Genes: OCPOBL_04985
   KEGG R00684; MetaNetX MNXR104947

2. L-Phenylalanine:2-oxoglutarate aminotransferase, EC 2.6.1.1, 2.6.1.57, 2.6.1.27
   2-Oxoglutarate + L-Phenylalanine ⇌ L-Glutamate + Phenylpyruvate  (cytosol)
   Genes: OCPOBL_04985
   MetaNetX MNXR102631

3. 5-Hydroxy-L-tryptophan:2-oxoglutarate aminotransferase, EC 2.6.1.1, 2.6.1.57, 2.6.1.27
   2-Oxoglutarate + 5-Hydroxy-L-tryptophan ⇌ L-Glutamate + 5-Hydroxyindolepyruvate  (cytosol)
   Genes: OCPOBL_04985
   MetaNetX MNXR107675